One subsystem of 645463.57 (emmamglass/PATHGENN), a genome-scale metabolic model of Clostridioides difficile R20291: 8 reactions and 9 genes.
The model file names no subsystems; reactions are grouped by the subsystem or pathway that their identifiers have in BiGG, VMH, KEGG or MetaCyc, so a group may be only a fragment of its pathway.
The model names genes by KEGG entries, such as hpaz:K756_11830. These are probably homologs, not this organism's own genes.

1. (5-Glutamyl)-peptide:amino-acid 5-glutamyltransferase, EC 2.3.2.2
   R-S-Glutathione + H2O ⇌ R-S-Cysteinylglycine + L-Glutamate  (cytosol)
   Genes: hpaz:K756_11830 or cdf:CD630_15340

2. Glutathione Gamma-Glutamylaminopeptidase, EC 2.3.2.2, 3.4.19.13
   H2O + GSH ⇌ L-Glutamate + Cys-Gly  (cytosol)
   Genes: hpaz:K756_11830 or cdf:CD630_15340

3. L-cysteinylglycine dipeptidase, EC 3.4.11.1, 3.4.11.2, 3.4.11.23
   Cys-Gly + H2O ⇌ Glycine + L-Cysteine  (cytosol)
   Genes: ise:JBKA6_1364 or cdc:CD196_1162 or fla:SY85_08705 or cdf:CD630_07080

4. Cytosol Aminopeptidase, EC 3.4.11.1, 3.4.11.2, 3.4.11.23
   R-S-Cysteinylglycine + H2O ⇌ R-S-Alanine + Glycine  (cytosol)
   Genes: ise:JBKA6_1364 or cdc:CD196_1162 or fla:SY85_08705 or cdf:CD630_07080

5. Glutathione:L-Amino-Acid 5-Glutamyltransferase, EC 2.3.2.2
   L-Amino acid + GSH ⇌ (5-L-Glutamyl)-L-amino acid + Cys-Gly  (cytosol)
   Genes: hpaz:K756_11830 or cdf:CD630_15340

6. S-adenosylmethioninamine:cadaverine 3-aminopropyltransferase, EC 2.5.1.16
   Cadaverine + S-Adenosylmethioninamine ⇌ Aminopropylcadaverine + H+ + 5-Methylthioadenosine  (cytosol)
   Genes: cdf:CD630_08900

7. GLUTATHIONE PEROXIDASE 6, EC 1.11.1.9
   H2O2 + 2 GSH → 2 H2O + Oxidized glutathione  (cytosol)
   Genes: hyh:D3Y59_01250

8. Glutathione Reductase (Nadph), EC 1.6.4.2, 1.8.1.7
   NADPH + H+ + Oxidized glutathione ⇌ NADP + 2 GSH  (cytosol)
   Genes: llm:llmg_2331

Genes: ise:JBKA6_1364, cdc:CD196_1162, fla:SY85_08705, cdf:CD630_07080, hyh:D3Y59_01250, hpaz:K756_11830, cdf:CD630_15340, cdf:CD630_08900, llm:llmg_2331

Subsystem: Glutathione metabolism